One subsystem of ViNE_precursor (diCenzo-GC/ViNE_Reconstruction), a genome-scale metabolic model of an organism or community that the file does not name: 7 reactions and 112 genes.

- Leave_BENZOYLCOA + Leave_BENZYL-ALCOHOL → Leave_CO-A + Leave_CPD-6443 in the C. benzyl alcohol O-benzoyltransferase, encoded by Leave_MtrunA17Chr5g0433641 or Leave_MtrunA17Chr7g0273781 or Leave_MtrunA17Chr7R0325150 or Leave_MtrunA17Chr7g0273791 or Leave_MtrunA17Chr7R0324710 or Leave_MtrunA17Chr7R0324720 or Leave_MtrunA17Chr7R0324750 or Leave_MtrunA17Chr7g0273671 or Leave_MtrunA17Chr7g0273691 or Leave_MtrunA17Chr7g0273701 or Leave_MtrunA17Chr7g0273741 or Leave_MtrunA17Chr7g0273731 or Leave_MtrunA17Chr1R0221260 or Leave_MtrunA17Chr1g0191081 or Leave_MtrunA17Chr7R0324880 or Leave_MtrunA17Chr7g0273721.
- Root_BENZOYLCOA + Root_BENZYL-ALCOHOL → Root_CO-A + Root_CPD-6443 in the C. benzyl alcohol O-benzoyltransferase, encoded by Root_MtrunA17Chr5g0433641 or Root_MtrunA17Chr7g0273781 or Root_MtrunA17Chr7R0325150 or Root_MtrunA17Chr7g0273791 or Root_MtrunA17Chr7R0324710 or Root_MtrunA17Chr7R0324720 or Root_MtrunA17Chr7R0324750 or Root_MtrunA17Chr7g0273671 or Root_MtrunA17Chr7g0273691 or Root_MtrunA17Chr7g0273701 or Root_MtrunA17Chr7g0273741 or Root_MtrunA17Chr7g0273731 or Root_MtrunA17Chr1R0221260 or Root_MtrunA17Chr1g0191081 or Root_MtrunA17Chr7R0324880 or Root_MtrunA17Chr7g0273721.
- NoduleI_BENZOYLCOA + NoduleI_BENZYL-ALCOHOL → NoduleI_CO-A + NoduleI_CPD-6443 in the C. benzyl alcohol O-benzoyltransferase, encoded by NoduleI_MtrunA17Chr5g0433641 or NoduleI_MtrunA17Chr7g0273781 or NoduleI_MtrunA17Chr7R0325150 or NoduleI_MtrunA17Chr7g0273791 or NoduleI_MtrunA17Chr7R0324710 or NoduleI_MtrunA17Chr7R0324720 or NoduleI_MtrunA17Chr7R0324750 or NoduleI_MtrunA17Chr7g0273671 or NoduleI_MtrunA17Chr7g0273691 or NoduleI_MtrunA17Chr7g0273701 or NoduleI_MtrunA17Chr7g0273741 or NoduleI_MtrunA17Chr7g0273731 or NoduleI_MtrunA17Chr1R0221260 or NoduleI_MtrunA17Chr1g0191081 or NoduleI_MtrunA17Chr7R0324880 or NoduleI_MtrunA17Chr7g0273721.
- NoduleIId_BENZOYLCOA + NoduleIId_BENZYL-ALCOHOL → NoduleIId_CO-A + NoduleIId_CPD-6443 in the C. benzyl alcohol O-benzoyltransferase, encoded by NoduleIId_MtrunA17Chr5g0433641 or NoduleIId_MtrunA17Chr7g0273781 or NoduleIId_MtrunA17Chr7R0325150 or NoduleIId_MtrunA17Chr7g0273791 or NoduleIId_MtrunA17Chr7R0324710 or NoduleIId_MtrunA17Chr7R0324720 or NoduleIId_MtrunA17Chr7R0324750 or NoduleIId_MtrunA17Chr7g0273671 or NoduleIId_MtrunA17Chr7g0273691 or NoduleIId_MtrunA17Chr7g0273701 or NoduleIId_MtrunA17Chr7g0273741 or NoduleIId_MtrunA17Chr7g0273731 or NoduleIId_MtrunA17Chr1R0221260 or NoduleIId_MtrunA17Chr1g0191081 or NoduleIId_MtrunA17Chr7R0324880 or NoduleIId_MtrunA17Chr7g0273721.
- NoduleIIp_BENZOYLCOA + NoduleIIp_BENZYL-ALCOHOL → NoduleIIp_CO-A + NoduleIIp_CPD-6443 in the C. benzyl alcohol O-benzoyltransferase, encoded by NoduleIIp_MtrunA17Chr5g0433641 or NoduleIIp_MtrunA17Chr7g0273781 or NoduleIIp_MtrunA17Chr7R0325150 or NoduleIIp_MtrunA17Chr7g0273791 or NoduleIIp_MtrunA17Chr7R0324710 or NoduleIIp_MtrunA17Chr7R0324720 or NoduleIIp_MtrunA17Chr7R0324750 or NoduleIIp_MtrunA17Chr7g0273671 or NoduleIIp_MtrunA17Chr7g0273691 or NoduleIIp_MtrunA17Chr7g0273701 or NoduleIIp_MtrunA17Chr7g0273741 or NoduleIIp_MtrunA17Chr7g0273731 or NoduleIIp_MtrunA17Chr1R0221260 or NoduleIIp_MtrunA17Chr1g0191081 or NoduleIIp_MtrunA17Chr7R0324880 or NoduleIIp_MtrunA17Chr7g0273721.
- NoduleIZ_BENZOYLCOA + NoduleIZ_BENZYL-ALCOHOL → NoduleIZ_CO-A + NoduleIZ_CPD-6443 in the C. benzyl alcohol O-benzoyltransferase, encoded by NoduleIZ_MtrunA17Chr5g0433641 or NoduleIZ_MtrunA17Chr7g0273781 or NoduleIZ_MtrunA17Chr7R0325150 or NoduleIZ_MtrunA17Chr7g0273791 or NoduleIZ_MtrunA17Chr7R0324710 or NoduleIZ_MtrunA17Chr7R0324720 or NoduleIZ_MtrunA17Chr7R0324750 or NoduleIZ_MtrunA17Chr7g0273671 or NoduleIZ_MtrunA17Chr7g0273691 or NoduleIZ_MtrunA17Chr7g0273701 or NoduleIZ_MtrunA17Chr7g0273741 or NoduleIZ_MtrunA17Chr7g0273731 or NoduleIZ_MtrunA17Chr1R0221260 or NoduleIZ_MtrunA17Chr1g0191081 or NoduleIZ_MtrunA17Chr7R0324880 or NoduleIZ_MtrunA17Chr7g0273721.
- NoduleIII_BENZOYLCOA + NoduleIII_BENZYL-ALCOHOL → NoduleIII_CO-A + NoduleIII_CPD-6443 in the C. benzyl alcohol O-benzoyltransferase, encoded by NoduleIII_MtrunA17Chr5g0433641 or NoduleIII_MtrunA17Chr7g0273781 or NoduleIII_MtrunA17Chr7R0325150 or NoduleIII_MtrunA17Chr7g0273791 or NoduleIII_MtrunA17Chr7R0324710 or NoduleIII_MtrunA17Chr7R0324720 or NoduleIII_MtrunA17Chr7R0324750 or NoduleIII_MtrunA17Chr7g0273671 or NoduleIII_MtrunA17Chr7g0273691 or NoduleIII_MtrunA17Chr7g0273701 or NoduleIII_MtrunA17Chr7g0273741 or NoduleIII_MtrunA17Chr7g0273731 or NoduleIII_MtrunA17Chr1R0221260 or NoduleIII_MtrunA17Chr1g0191081 or NoduleIII_MtrunA17Chr7R0324880 or NoduleIII_MtrunA17Chr7g0273721.

Genes: Leave_MtrunA17Chr5g0433641, Leave_MtrunA17Chr7g0273781, Leave_MtrunA17Chr7R0325150, Leave_MtrunA17Chr7g0273791, Leave_MtrunA17Chr7R0324710, Leave_MtrunA17Chr7R0324720, Leave_MtrunA17Chr7R0324750, Leave_MtrunA17Chr7g0273671, Leave_MtrunA17Chr7g0273691, Leave_MtrunA17Chr7g0273701, Leave_MtrunA17Chr7g0273741, Leave_MtrunA17Chr7g0273731, Leave_MtrunA17Chr1R0221260, Leave_MtrunA17Chr1g0191081, Leave_MtrunA17Chr7R0324880, Leave_MtrunA17Chr7g0273721, Root_MtrunA17Chr5g0433641, Root_MtrunA17Chr7g0273781, Root_MtrunA17Chr7R0325150, Root_MtrunA17Chr7g0273791, Root_MtrunA17Chr7R0324710, Root_MtrunA17Chr7R0324720, Root_MtrunA17Chr7R0324750, Root_MtrunA17Chr7g0273671, Root_MtrunA17Chr7g0273691, Root_MtrunA17Chr7g0273701, Root_MtrunA17Chr7g0273741, Root_MtrunA17Chr7g0273731, Root_MtrunA17Chr1R0221260, Root_MtrunA17Chr1g0191081, Root_MtrunA17Chr7R0324880, Root_MtrunA17Chr7g0273721, NoduleI_MtrunA17Chr5g0433641, NoduleI_MtrunA17Chr7g0273781, NoduleI_MtrunA17Chr7R0325150, NoduleI_MtrunA17Chr7g0273791, NoduleI_MtrunA17Chr7R0324710, NoduleI_MtrunA17Chr7R0324720, NoduleI_MtrunA17Chr7R0324750, NoduleI_MtrunA17Chr7g0273671, NoduleI_MtrunA17Chr7g0273691, NoduleI_MtrunA17Chr7g0273701, NoduleI_MtrunA17Chr7g0273741, NoduleI_MtrunA17Chr7g0273731, NoduleI_MtrunA17Chr1R0221260, NoduleI_MtrunA17Chr1g0191081, NoduleI_MtrunA17Chr7R0324880, NoduleI_MtrunA17Chr7g0273721, NoduleIId_MtrunA17Chr5g0433641, NoduleIId_MtrunA17Chr7g0273781, NoduleIId_MtrunA17Chr7R0325150, NoduleIId_MtrunA17Chr7g0273791, NoduleIId_MtrunA17Chr7R0324710, NoduleIId_MtrunA17Chr7R0324720, NoduleIId_MtrunA17Chr7R0324750, NoduleIId_MtrunA17Chr7g0273671, NoduleIId_MtrunA17Chr7g0273691, NoduleIId_MtrunA17Chr7g0273701, NoduleIId_MtrunA17Chr7g0273741, NoduleIId_MtrunA17Chr7g0273731, NoduleIId_MtrunA17Chr1R0221260, NoduleIId_MtrunA17Chr1g0191081, NoduleIId_MtrunA17Chr7R0324880, NoduleIId_MtrunA17Chr7g0273721, NoduleIIp_MtrunA17Chr5g0433641, NoduleIIp_MtrunA17Chr7g0273781, NoduleIIp_MtrunA17Chr7R0325150, NoduleIIp_MtrunA17Chr7g0273791, NoduleIIp_MtrunA17Chr7R0324710, NoduleIIp_MtrunA17Chr7R0324720, NoduleIIp_MtrunA17Chr7R0324750, NoduleIIp_MtrunA17Chr7g0273671, NoduleIIp_MtrunA17Chr7g0273691, NoduleIIp_MtrunA17Chr7g0273701, NoduleIIp_MtrunA17Chr7g0273741, NoduleIIp_MtrunA17Chr7g0273731, NoduleIIp_MtrunA17Chr1R0221260, NoduleIIp_MtrunA17Chr1g0191081, NoduleIIp_MtrunA17Chr7R0324880, NoduleIIp_MtrunA17Chr7g0273721, NoduleIZ_MtrunA17Chr5g0433641, NoduleIZ_MtrunA17Chr7g0273781, NoduleIZ_MtrunA17Chr7R0325150, NoduleIZ_MtrunA17Chr7g0273791, NoduleIZ_MtrunA17Chr7R0324710, NoduleIZ_MtrunA17Chr7R0324720, NoduleIZ_MtrunA17Chr7R0324750, NoduleIZ_MtrunA17Chr7g0273671, NoduleIZ_MtrunA17Chr7g0273691, NoduleIZ_MtrunA17Chr7g0273701, NoduleIZ_MtrunA17Chr7g0273741, NoduleIZ_MtrunA17Chr7g0273731, NoduleIZ_MtrunA17Chr1R0221260, NoduleIZ_MtrunA17Chr1g0191081, NoduleIZ_MtrunA17Chr7R0324880, NoduleIZ_MtrunA17Chr7g0273721, NoduleIII_MtrunA17Chr5g0433641, NoduleIII_MtrunA17Chr7g0273781, NoduleIII_MtrunA17Chr7R0325150, NoduleIII_MtrunA17Chr7g0273791, NoduleIII_MtrunA17Chr7R0324710, NoduleIII_MtrunA17Chr7R0324720, NoduleIII_MtrunA17Chr7R0324750, NoduleIII_MtrunA17Chr7g0273671, NoduleIII_MtrunA17Chr7g0273691, NoduleIII_MtrunA17Chr7g0273701, NoduleIII_MtrunA17Chr7g0273741, NoduleIII_MtrunA17Chr7g0273731, NoduleIII_MtrunA17Chr1R0221260, NoduleIII_MtrunA17Chr1g0191081, NoduleIII_MtrunA17Chr7R0324880, NoduleIII_MtrunA17Chr7g0273721

Subsystem: volatile benzenoid biosynthesis I (ester formation)